SRR9274607.asm1 (Gibbons-Lab/2021_microbiome_course_data): Oxidative Phosphorylation
Organism: an organism or community that the file does not name
25 reactions and 34 genes.
The model file names no subsystems; reactions are grouped by the subsystem or pathway that their identifiers have in BiGG, VMH, KEGG or MetaCyc, so a group may be only a fragment of its pathway.

reaction | equation | compartment | EC | gene rule | PMID
ATPS4rpp: ATP synthase (four protons for one ATP) (periplasm) | ADP [cytosol] + 4 H+ [periplasm] + Phosphate [cytosol] <-> ATP [cytosol] + H2O [cytosol] + 3 H+ [cytosol] | several | 3.6.3.14 | (k141_758_35 and k141_758_42) or (k141_758_42 and k141_758_43) or (k141_758_35 and k141_758_38 and k141_758_42) | -
CA2abc: Calcium transport via ABC system | ATP [cytosol] + Calcium [extracellular space] + H2O [cytosol] -> ADP [cytosol] + Calcium [cytosol] + H+ [cytosol] + Phosphate [cytosol] | several | 3.6.3.8 | k141_1743_199 or k141_2188_107 | -
CYTBD: Cytochrome oxidase bd (ubiquinol-8: 2 protons) | 2 H+ [cytosol] + 0.5 O2 [cytosol] + Ubiquinol-8 [cytosol] -> H2O [cytosol] + 2 H+ [extracellular space] + Ubiquinone-8 [cytosol] | several | - | k141_1253_12 | -
CYTBDpp: Cytochrome oxidase bd (ubiquinol-8: 2 protons) (periplasm) | 2 H+ [cytosol] + 0.5 O2 [cytosol] + Ubiquinol-8 [cytosol] -> H2O [cytosol] + 2 H+ [periplasm] + Ubiquinone-8 [cytosol] | several | - | k141_1253_12 | -
G3PD5: Glycerol-3-phosphate dehydrogenase (ubiquinone-8) | Glycerol 3-phosphate + Ubiquinone-8 -> Dihydroxyacetone phosphate + Ubiquinol-8 | cytosol | - | k141_1886_5 | -
HYD1pp: Hydrogenase (ubiquinone-8: 2 protons) (periplasm) | Hydrogen [cytosol] + 2 H+ [cytosol] + Ubiquinone-8 [cytosol] -> 2 H+ [periplasm] + Ubiquinol-8 [cytosol] | several | - | k141_1245_65 | -
L_LACD2: L-Lactate dehydrogenase (ubiquinone) | L-Lactate + Ubiquinone-8 -> Pyruvate + Ubiquinol-8 | cytosol | 1.1.2.3 | k141_712_73 | -
POX: Pyruvate oxidase | H2O + Pyruvate + Ubiquinone-8 -> Acetate + CO2 + Ubiquinol-8 | cytosol | - | k141_30_12 | -
NADH16pp: NADH dehydrogenase (ubiquinone-8 & 3 protons) (periplasm) | 4 H+ [cytosol] + NADH [cytosol] + Ubiquinone-8 [cytosol] -> 3 H+ [periplasm] + NAD+ [cytosol] + Ubiquinol-8 [cytosol] | several | 1.6.5.3 | (k141_1245_64 and k141_1245_65 and k141_1245_66 and k141_1245_67 and k141_1245_69 and k141_1245_71 and k141_614_58) or (k141_1245_64 and k141_1245_65 and k141_1245_66 and k141_1245_67 and k141_1245_69 and k141_1245_71 and k141_1245_73 and k141_614_58) or (k141_1245_64 and k141_1245_65 and k141_1245_66 and k141_1245_69 and k141_1245_70 and k141_1245_71 and k141_1245_73 and k141_614_58 and k141_614_60) | -
NADH18pp: NADH dehydrogenase (demethylmenaquinone-8 & 3 protons) (periplasm) | 2-Demethylmenaquinone 8 [cytosol] + 4 H+ [cytosol] + NADH [cytosol] -> 2-Demethylmenaquinol 8 [cytosol] + 3 H+ [periplasm] + NAD+ [cytosol] | several | 1.6.5.3 | (k141_1245_64 and k141_1245_65 and k141_1245_66 and k141_1245_67 and k141_1245_69 and k141_1245_71 and k141_614_58) or (k141_1245_64 and k141_1245_65 and k141_1245_66 and k141_1245_67 and k141_1245_69 and k141_1245_71 and k141_1245_73 and k141_614_58) | -
NADH5: NADH dehydrogenase (ubiquinone-8 ) | H+ + NADH + Ubiquinone-8 -> NAD+ + Ubiquinol-8 | cytosol | - | k141_1150_8 or k141_1245_73 or (k141_1245_65 and k141_1245_66 and k141_1245_67 and k141_1245_69 and k141_1245_71 and k141_1245_72 and k141_614_58 and k141_614_60) | -
NADH9: NADH dehydrogenase (demethylmenaquinone-8 & 0 protons) | 2-Demethylmenaquinone 8 + H+ + NADH -> 2-Demethylmenaquinol 8 + NAD+ | cytosol | - | k141_1150_8 or (k141_1245_64 and k141_1245_65 and k141_1245_66 and k141_1245_67 and k141_1245_69 and k141_1245_71 and k141_614_58) or (k141_1245_65 and k141_1245_66 and k141_1245_67 and k141_1245_69 and k141_1245_71 and k141_1245_72 and k141_614_58 and k141_614_60) | -
NADTRHD: NAD transhydrogenase | NAD+ + NADPH -> NADH + NADP+ | cytosol | 1.6.1.1, 1.6.1.2, 1.6.1.3 | k141_615_30 or k141_712_62 | -
PPK: Polyphosphate kinase | ATP + Phosphate -> ADP + Diphosphate | cytosol | - | k141_71_39 | -
PPK2: Polyphosphate kinase | ATP + Diphosphate -> ADP + Inorganic triphosphate | cytosol | - | k141_71_39 | -
QMO2: Quinol monooxygenase (Ubiquinol-8) | 2 O2 + Ubiquinol-8 -> 2 H+ + 2 Superoxide anion + Ubiquinone-8 | cytosol | - | - | -
SUCD4: Succinate dehyrdogenase | FADH2 + Ubiquinone-8 -> FAD + Ubiquinol-8 | cytosol | - | k141_30_24 | -
SUCDi: Succinate dehydrogenase (irreversible) | Ubiquinone-8 + Succinate -> Fumarate + Ubiquinol-8 | cytosol | - | k141_564_9 or (k141_1743_42 and k141_564_9) | -
THD2pp: NAD(P) transhydrogenase (periplasm) | 2 H+ [periplasm] + NADH [cytosol] + NADP+ [cytosol] -> 2 H+ [cytosol] + NAD+ [cytosol] + NADPH [cytosol] | several | 1.6.1.1 | k141_615_30 | -
TRDR: Thioredoxin reductase (NADPH) | H+ + NADPH + Oxidized thioredoxin -> NADP+ + Reduced thioredoxin | cytosol | 1.6.4.5, 1.8.1.9 | k141_1358_29 or k141_1578_10 or k141_1669_5 or k141_2055_49 or k141_570_33 or (k141_1358_29 and k141_2055_49) or (k141_2055_49 and k141_570_33) | -
CYTBD2pp: Cytochrome oxidase bd (menaquinol-8: 2 protons) (periplasm) | 2 H+ [cytosol] + Menaquinol 8 [cytosol] + 0.5 O2 [cytosol] -> H2O [cytosol] + 2 H+ [periplasm] + Menaquinone 8 [cytosol] | several | - | k141_1253_12 or (k141_1253_12 and k141_1916_2) | -
G3PD6: Glycerol-3-phosphate dehydrogenase (menaquinone-8) | Glycerol 3-phosphate + Menaquinone 8 -> Dihydroxyacetone phosphate + Menaquinol 8 | cytosol | - | k141_1886_5 | -
L_LACD3: L-Lactate dehydrogenase (menaquinone) | L-Lactate + Menaquinone 8 -> Menaquinol 8 + Pyruvate | cytosol | 1.1.2.3 | k141_712_73 | -
NADH10: NADH dehydrogenase (menaquinone-8 & 0 protons) | H+ + Menaquinone 8 + NADH -> Menaquinol 8 + NAD+ | cytosol | - | k141_1150_8 or (k141_1245_64 and k141_1245_65 and k141_1245_66 and k141_1245_67 and k141_1245_69 and k141_1245_71 and k141_614_58) or (k141_1245_65 and k141_1245_66 and k141_1245_67 and k141_1245_69 and k141_1245_71 and k141_1245_72 and k141_614_58 and k141_614_60) | -
NADH17pp: NADH dehydrogenase (menaquinone-8 & 3 protons) (periplasm) | 4 H+ [cytosol] + Menaquinone 8 [cytosol] + NADH [cytosol] -> 3 H+ [periplasm] + Menaquinol 8 [cytosol] + NAD+ [cytosol] | several | 1.6.5.3 | (k141_1245_64 and k141_1245_65 and k141_1245_66 and k141_1245_67 and k141_1245_69 and k141_1245_71 and k141_614_58) or (k141_1245_64 and k141_1245_65 and k141_1245_66 and k141_1245_67 and k141_1245_69 and k141_1245_71 and k141_1245_73 and k141_614_58) | -